2014_06_18_model (marichards/methanococcus): Glutathione metabolism
Organism: an organism or community that the file does not name
6 reactions and 6 genes.
The model file names no subsystems; reactions are grouped by the subsystem or pathway that their identifiers have in BiGG, VMH, KEGG or MetaCyc, so a group may be only a fragment of its pathway.

reaction | equation | compartment | EC | gene rule | PMID
glutathione:NADP+ oxidoreductase | H + NADPH + Oxidized_glutathione -> NADP + 2 GSH | cytosol | 1.6.4.2, 1.8.1.7 | mmp1332 | -
glutathione hydralase (periplasmic) | H2O + GSH -> L-Glutamate + Cys-Gly | cytosol | 2.3.2.2, 3.4.19.13 | - | -
membrane alanyl aminopeptidase | H2O + Cys-Gly <-> Glycine + L-Cysteine | cytosol | 3.4.11.1, 3.4.11.2, 3.4.11.23 | mmp1204 or mmp1444 | -
gamma-L-Glutamyl-L-cysteine:glycine ligase (ADP-forming) | ATP + Glycine + gamma-Glutamylcysteine -> H + Phosphate + ADP + GSH | cytosol | 6.3.2.3 | mmp1600 | -
L-Glutamate:L-cysteine gamma-ligase (ADP-forming) | ATP + L-Glutamate + L-Cysteine -> H + Phosphate + ADP + gamma-Glutamylcysteine | cytosol | 6.3.2.2 | mmp0437 | -
Isocitrate:NADP+ oxidoreductase (decarboxylating) | NADP + D-threo-Isocitrate <-> CO2 + NADPH + 2-oxoglutarate | cytosol | 1.1.1.42 | mmp0880 | -

Genes: mmp1204, mmp1444, mmp1332, mmp1600, mmp0437, mmp0880